One subsystem of 997890.6 (emmamglass/PATHGENN), a genome-scale metabolic model of Bacteroides uniformis CL03T12C37: 3 reactions and 1 gene.
The model file names no subsystems; reactions are grouped by the subsystem or pathway that their identifiers have in BiGG, VMH, KEGG or MetaCyc, so a group may be only a fragment of its pathway.

1. (-)-Limonene,NADPH:oxygen oxidoreductase (6-hydroxylating), EC 1.14.13.48
   Limonene + NADPH + O2 + H+ → (-)-trans-Carveol + H2O + NADP  (cytosol)
   Genes: ag:AAC25032

2. Carveol Dehydrogenase, EC 1.1.1.243
   NADP + (-)-trans-Carveol ⇌ Carvol + NADPH + H+  (cytosol)
   Genes: ag:AAC25032

3. (-)-Limonene,NADPH:oxygen oxidoreductase (7-hydroxylating), EC 1.14.13.49
   NADPH + O2 + H+ + Limonene → Perillyl alcohol + H2O + NADP  (cytosol)
   Genes: ag:AAC25032

Subsystem: Monoterpenoid biosynthesis